One subsystem of AGORA2 Helicobacter pylori GAM245Ai, a genome-scale metabolic model of Helicobacter pylori GAM245Ai, version 2.01: 16 reactions and 12 genes.
Reactions are grouped by the subsystem they have in other AGORA2 strains.

1. L-aspartate oxidase, EC 1.4.3.16
   L-aspartate + Fumarate -> H+ + Iminoaspartate + Succinate  (cytoplasm)

2. quinolinate synthase, EC 4.1.99.-
   Dihydroxyacetone phosphate + Iminoaspartate -> 2 H2O + phosphate + quinolinate(2-)  (cytoplasm)
   Genes: 1159036.3.204.peg

3. Nicotinate-Nucleotide Diphosphorylase (Carboxylating), EC 2.4.2.19
   2 H+ + 5-Phospho-alpha-D-ribose 1-diphosphate + quinolinate(2-) -> CO2 + Nicotinate D-ribonucleotide + Diphosphate  (cytoplasm)
   Genes: 1159036.3.205.peg

4. Nicotinate-Nucleotide Adenylyltransferase, EC 2.7.7.1, 2.7.7.18
   ATP + H+ + Nicotinate D-ribonucleotide -> Deamino-NAD+ + Diphosphate  (cytoplasm)
   Genes: 1159036.3.1007_4.peg

5. NAD synthase (nh3), EC 6.3.1.5, 6.3.5.1
   ATP + Deamino-NAD+ + Ammonium -> AMP + H+ + NAD+ + Diphosphate  (cytoplasm)
   Genes: 1159036.3.530.peg

6. Deamino-NAD+ Nucleotidohydrolase, EC 3.6.1.9
   Deamino-NAD+ + H2O <-> AMP + 2 H+ + Nicotinate D-ribonucleotide  (cytoplasm)
   Genes: WP_025454712.1

7. Nicotinate-nucleotide dimethylbenzimidazole phosphoribosyltransferase, EC 2.4.2.21
   5,6-Dimethylbenzimidazole + Nicotinate D-ribonucleotide -> N1-(5-Phospho-alpha-D-ribosyl)-5,6-dimethylbenzimidazole + H+ + Nicotinate  (cytoplasm)

8. NAPRTase, EC 2.4.2.11
   H+ + Nicotinate + 5-Phospho-alpha-D-ribose 1-diphosphate -> Nicotinate D-ribonucleotide + Diphosphate  (cytoplasm)
   Genes: WP_000559397.1

9. Nicotinate D-Ribonucleotide Phosphohydrolase, EC 3.1.3.-, 3.1.3.5
   H2O + Nicotinate D-ribonucleotide -> Nicotinate D-ribonucleoside + phosphate  (cytoplasm)
   Genes: WP_001946525.1

10. nucleotide phosphatase, EC 2.4.2.1
   H+ + Nicotinate + alpha-D-Ribose 1-phosphate <-> Nicotinate D-ribonucleoside + phosphate  (cytoplasm)
   Genes: HMPREF1408_RS08760 or WP_000187733.1

11. NAD diphosphatase, EC 3.6.1.22, 3.6.1.9
   H2O + NAD+ -> AMP + 2 H+ + NMN  (cytoplasm)
   Genes: WP_025454712.1

12. nicotinamide-nucleotide adenylyltransferase, EC 2.7.7.1, 2.7.7.18
   ATP + H+ + NMN -> NAD+ + Diphosphate  (cytoplasm)
   Genes: HMPREF1408_RS02675

13. NMN phosphatase, EC 3.1.3.2
   ADP + H+ + NMN -> ATP + N-Ribosylnicotinamide  (cytoplasm)
   Genes: HMPREF1408_RS07440

14. Purine-Nucleoside Phosphorylase, EC 2.4.2.-, 2.4.2.1
   phosphate + N-Ribosylnicotinamide <-> H+ + Nicotinamide + alpha-D-Ribose 1-phosphate  (cytoplasm)
   Genes: HMPREF1408_RS08760 or WP_000187733.1

15. NAD Kinase, EC 2.7.1.23
   ATP + NAD+ -> ADP + H+ + NADP+  (cytoplasm)
   Genes: HMPREF1408_RS05035

16. NAD kinase (dTTP), EC 2.7.1.23
   dTTP + NAD+ -> dTDP + H+ + NADP+  (cytoplasm)
   Genes: HMPREF1408_RS05035

Subsystem: NAD metabolism